Valine, leucine, and isoleucine metabolism in Escherichia coli BL21
Subsystem of AGORA2 Escherichia coli BL21, a genome-scale metabolic model of Escherichia coli BL21, version 2.01. It holds 29 reactions and 29 genes.

reaction | equation | compartment | EC | gene rule | PMID
acyl-CoA dehydrogenase (Isobutiryl-CoA) | 2 isobutyryl-CoA(4-) + O2 → 2 2-Methylprop-2-enoyl-CoA + 2 H2O | cytosol | 1.3.8.1 | SR36_RS01140 | -
dihydroxy-acid dehydratase (2,3-dihydroxy-3-methylbutanoate) | (R)-2,3-Dihydroxy-3-methylbutanoate → 3-methyl-2-oxobutanoate + H2O | cytosol | 4.2.1.9 | 511693.5.3847.peg | -
3-methyl-2-oxobutanoate synthase | 3-Carboxy-3-hydroxy-4-methylpentanoate + CoA + H+ ⇌ 3-methyl-2-oxobutanoate + Acetyl-CoA + H2O | cytosol | 2.3.3.13, 4.1.3.12 | 511693.5.82.peg | -
Valine Transaminase | 2-Oxoglutarate + L-valine ⇌ 3-methyl-2-oxobutanoate + L-glutamate | cytosol | 2.6.1.42, 2.6.1.6 | 511693.5.3846_18.peg | -
Valine-pyruvate aminotransferase, reversible | Pyruvate + L-valine ⇌ 3-methyl-2-oxobutanoate + L-alanine | cytosol | 2.6.1.66 | 511693.5.3612.peg | -
Isoleucine Transaminase | 2-Oxoglutarate + L-isoleucine ⇌ 3-methyl-2-oxopentanoate + L-glutamate | cytosol | 2.6.1.42 | 511693.5.3846_18.peg | -
2-oxoisovalerate dehydrogenase (acylating; 3-methyl-2-oxopentanoate) | 3-methyl-2-oxopentanoate + CoA + NAD+ → 2-methylbutanoyl-CoA(4-) + CO2 + NADH | cytosol | 1.2.1.25 | - | -
(S)-2-methylbutanoyl-CoA:oxygen 2,3-oxidoreductase | 2 2-methylbutanoyl-CoA(4-) + O2 → 2 2-methylcrotonoyl-CoA(4-) + 2 H2O | cytosol | 1.3.8.1 | SR36_RS01140 | -
Leucine Transaminase | 2-Oxoglutarate + L-leucine ⇌ 4-methyl-2-oxopentanoate + L-glutamate | cytosol | 2.6.1.42, 2.6.1.6, 2.6.1.67 | 511693.5.3846_18.peg | -
2-oxoisovalerate dehydrogenase (acylating; 4-methyl-2-oxopentaoate) | 4-methyl-2-oxopentanoate + CoA + NAD+ ⇌ CO2 + Isovaleryl-CoA + NADH | cytosol | 1.2.1.25 | - | -
3 hydroxyisobutyrate dehydrogenase | 3-hydroxy-2-methylpropanoate + NAD+ → 2-methyl-3-oxopropanoate + H+ + NADH | cytosol | 1.1.1.31 | SR36_RS11535 or SR36_RS19345 | -
(2R,3S)-3-methylmalate:NAD+ oxidoreductase | D-erythro-3-Methylmalate + NAD+ → 2-Oxobutanoate + CO2 + NADH | cytosol | - | 511693.5.81.peg | -
(S)-2-Aceto-2-hydroxybutanoate pyruvate-lyase (carboxylating) | 2-Oxobutanoate + Hydroxy ethyl Thiamin diphosphate ⇌ (S)-2-Aceto-2-hydroxybutanoate + Thiamine diphosphate | cytosol | 2.2.1.6 | 511693.5.3750_7.peg or 511693.5.3751_6.peg or 511693.5.3844_6.peg or 511693.5.3845_7.peg or 511693.5.85_6.peg or 511693.5.86_7.peg | -
(S)-2-Aceto-2-hydroxybutanoate isomerase | (S)-2-Aceto-2-hydroxybutanoate ⇌ (R)-3-Hydroxy-3-methyl-2-oxopentanoate | cytosol | 1.1.1.86, 5.4.99.3 | SR36_RS18895 | -
(R)-2,3-Dihydroxy-3-methylpentanoate:NADP+ oxidoreductase | (R)-2,3-Dihydroxy-3-methylpentanoate + NADP+ ⇌ (R)-3-Hydroxy-3-methyl-2-oxopentanoate + H+ + NADPH | cytosol | 1.1.1.86 | SR36_RS18895 | -
ketol-acid reductoisomerase (2-Acetolactate) | (S)-2-Aceto-2-hydroxybutanoate + H+ + NADPH ⇌ (R)-2,3-Dihydroxy-3-methylpentanoate + NADP+ | cytosol | 1.1.1.86 | 511693.5.3850.peg | -
Dihydroxy-acid dehydratase (2,3-dihydroxy-3-methylpentanoate) | (R)-2,3-Dihydroxy-3-methylpentanoate → 3-methyl-2-oxopentanoate + H2O | cytosol | 4.2.1.9 | 511693.5.3847.peg | -
pyruvatethiamin diphosphate acetaldehydetransferase | H+ + Pyruvate + Thiamine diphosphate → CO2 + Hydroxy ethyl Thiamin diphosphate | cytosol | 2.2.1.6 | ((SR36_RS18870 or SR36_RS00415 or SR36_RS18345) and (SR36_RS00410 or SR36_RS18865 or SR36_RS18350)) or SR36_RS00595 | -
2-Acetolactate pyruvate-lyase (carboxylating) | (S)-2-Acetolactate + Thiamine diphosphate ⇌ Hydroxy ethyl Thiamin diphosphate + Pyruvate | cytosol | 2.2.1.6 | 511693.5.3750_7.peg or 511693.5.3751_6.peg or 511693.5.3844_6.peg or 511693.5.3845_7.peg or 511693.5.85_6.peg or 511693.5.86_7.peg | -
Lipoamide synthase | S-Acetyldihydrolipoamide + Thiamine diphosphate → Hydroxy ethyl Thiamin diphosphate + lipoamide | cytosol | 1.2.4.1 | SR36_RS00595 | -
3-isopropylmalate dehydrogenase (EC 1.1.1.85) | 3-Carboxy-2-hydroxy-4-methylpentanoate + NAD+ ⇌ 3-Carboxy-4-methyl-2-oxopentanoate + H+ + NADH | cytosol | 1.1.1.85 | 511693.5.81.peg | -
2-Oxo-4-methyl-3-carboxypentanoate decarboxylation | 3-Carboxy-4-methyl-2-oxopentanoate + H+ → 4-methyl-2-oxopentanoate + CO2 | cytosol | 1.1.1.85 | - | -
3-isopropylmalate dehydratase | 3-Carboxy-2-hydroxy-4-methylpentanoate ⇌ 2-Isopropylmaleate + H2O | cytosol | 4.2.1.33 | 511693.5.79_16.peg or 511693.5.80_15.peg | -
2-isopropylmalate hydratase | 2-Isopropylmaleate + H2O ⇌ 3-Carboxy-3-hydroxy-4-methylpentanoate | cytosol | 4.2.1.33 | 511693.5.79_16.peg or 511693.5.80_15.peg | -
ketol-acid reductoisomerase (2,3-dihydroxy-3-methylbutanoate) | (R)-2,3-Dihydroxy-3-methylbutanoate + NADP+ ⇌ (S)-2-Acetolactate + H+ + NADPH | cytosol | 1.1.1.86 | 511693.5.3850.peg | -
(S)-2-Acetolactate isomerase | (S)-2-Acetolactate ⇌ 2-Oxo-3-hydroxyisovalerate | cytosol | 5.4.99.3, 1.1.1.86 | 511693.5.3850.peg | -
ketol-acid reductoisomerase (2,3-dihydroxy-3-methylbutanoate) | (R)-2,3-Dihydroxy-3-methylbutanoate + NADP+ ⇌ 2-Oxo-3-hydroxyisovalerate + H+ + NADPH | cytosol | 1.1.1.86 | 511693.5.3850.peg | -
2-Methylacetyl-CoA thiolase | 2-methylacetoacetyl-CoA(4-) + CoA → Acetyl-CoA + Propanoyl-CoA | cytosol | 2.3.1.16 | SR36_RS10955 or SR36_RS11540 or SR36_RS19340 | -
Methylmalonyl Coenzyme A Decarboxylase | H+ + (S)-methylmalonyl-CoA(5-) → CO2 + Propanoyl-CoA | cytosol | 4.1.1.9 | SR36_RS14175 | -

Genes: SR36_RS18895, 511693.5.82.peg, 511693.5.3750_7.peg, 511693.5.3751_6.peg, 511693.5.3844_6.peg, 511693.5.3845_7.peg, 511693.5.85_6.peg, 511693.5.86_7.peg, SR36_RS18870, SR36_RS00415, SR36_RS18345, SR36_RS00410, SR36_RS18865, SR36_RS18350, SR36_RS00595, SR36_RS01140, 511693.5.3850.peg, 511693.5.3847.peg, SR36_RS11535, SR36_RS19345, 511693.5.3846_18.peg, 511693.5.81.peg, 511693.5.79_16.peg, 511693.5.80_15.peg, SR36_RS10955, SR36_RS11540, SR36_RS19340, SR36_RS14175, 511693.5.3612.peg